One subsystem of Lactobacillus paracasei strain DSM 20207 (Tjmoutinho/Lactobacillus), a genome-scale metabolic model of Lacticaseibacillus paracasei: 11 reactions and 7 genes.
The model file names no subsystems; reactions are grouped by the subsystem or pathway that their identifiers have in BiGG, VMH, KEGG or MetaCyc, so a group may be only a fragment of its pathway.

reaction | equation | compartment | EC | gene rule | PMID
CoA:apo-[acyl-carrier-protein] pantetheinephosphotransferase | CoA + apo-ACP ⇌ Adenosine 3-5-bisphosphate + ACP | cytosol | 2.7.8.-, 2.7.8.7 | 1597_._16_._peg_._2470 | -
ATP:pantothenate 4'-phosphotransferase | ATP + PAN ⇌ ADP + H+ + 4-phosphopantothenate | cytosol | 2.7.1.33 | 1597_._16_._peg_._2521 or 1597_._16_._peg_._2521 | -
(R)-4'-Phosphopantothenate:L-cysteine ligase | CTP + L-Cysteine + 4-phosphopantothenate → PPi + CMP + 2 H+ + (R)-4'-Phosphopantothenoyl-L-cysteine | cytosol | 6.3.2.5 | 1597_._16_._peg_._459 | -
ATP:pantothenate 4'-phosphotransferase | ATP + N-Pantothenoylcysteine ⇌ ADP + H+ + (R)-4'-Phosphopantothenoyl-L-cysteine | cytosol | 2.7.1.33 | 1597_._16_._peg_._2521 | -
N-[(R)-4'-Phosphopantothenoyl]-L-cysteine carboxy-lyase | H+ + (R)-4'-Phosphopantothenoyl-L-cysteine → CO2 + Phosphopantetheine | cytosol | 4.1.1.36 | 1597_._16_._peg_._459 and 1597_._16_._peg_._459 | -
ATP:pantetheine-4'-phosphate adenylyltransferase | ATP + Phosphopantetheine ⇌ PPi + Dephospho-CoA | cytosol | 2.7.7.3 | 1597_._16_._peg_._220 | -
ATP:dephospho-CoA 3'-phosphotransferase | ATP + Dephospho-CoA → ADP + CoA + H+ | cytosol | 2.7.1.24 | 1597_._16_._peg_._378 | -
ATP:pantothenate 4'-phosphotransferase | ATP + Pantetheine ⇌ ADP + H+ + Phosphopantetheine | cytosol | 2.7.1.33, 2.7.1.34 | 1597_._16_._peg_._2521 | -
(R)-4'-Phosphopantothenate:L-cysteine ligase | ATP + L-Cysteine + 4-phosphopantothenate → PPi + AMP + 2 H+ + (R)-4'-Phosphopantothenoyl-L-cysteine | cytosol | 6.3.2.5, 6.3.2.51 | 1597_._16_._peg_._459 | -
(R)-Pantoate:NADP+ 2-oxidoreductase | NADP + Pantoate ⇌ NADPH + H+ + 2-Dehydropantoate | cytosol | 1.1.1.169 | 1597_._16_._peg_._103 or 1597_._16_._peg_._103 | -
5,10-Methylenetetrahydrofolate:3-methyl-2-oxobutanoate hydroxymethyltransferase | H2O + 3-Methyl-2-oxobutanoate + 5-10-Methylenetetrahydrofolate ⇌ Tetrahydrofolate + 2-Dehydropantoate | cytosol | 2.1.2.11 | 1597_._16_._peg_._337 | -

Subsystem: Pantothenate and CoA biosynthesis